# Aminobenzoate degradation - Thermosipho sp. 1063
KEGG pathway thp00627
Organism: Thermosipho sp. 1063 (Prokaryotes > Bacteria > Thermotogota > Thermosipho)
Projected from a reference pathway through KEGG orthologs, so not all of it need apply to this organism.
Class: Metabolism > Xenobiotics biodegradation and metabolism

Reactions:
  Benzamide => Benzoate. Benzamide + H2O <=> Benzoate + Ammonia (R05590, EC 3.5.1.4). Catalysed by amidase: BG95_00645.
  3-Hydroxy-5-oxohexanoate => 3-Hydroxy-5-oxohexanoyl-CoA. 3-Hydroxy-5-oxohexanoate + Acetyl-CoA <=> 3-Hydroxy-5-oxohexanoyl-CoA + Acetate (R07832, EC 2.8.3.8). Catalysed by acetate CoA/acetoacetate CoA-transferase alpha subunit: BG95_06505; acetate CoA/acetoacetate CoA-transferase beta subunit: BG95_06500.
